Faecalibacterium prausnitzii A2 165 (maitevs/proyecto_redes): Arginine and proline metabolism
Organism: Faecalibacterium prausnitzii
23 reactions and 24 genes.
The model file names no subsystems; reactions are grouped by the subsystem or pathway that their identifiers have in BiGG, VMH, KEGG or MetaCyc, so a group may be only a fragment of its pathway.

1. Acetylornithine transaminase, EC 2.6.1.11
   N(2)-acetyl-L-ornithine + 2-Oxoglutarate <-> 2-acetamido-5-oxopentanoate + L-glutamate  (cytosol)
   Genes: 411483_3_160_7_peg

2. N-acetyl-g-glutamyl-phosphate reductase, EC 1.2.1.38
   2-acetamido-5-oxopentanoate + NADP+ + phosphate <-> N-acetyl-L-gamma-glutamyl phosphate(3-) + H+ + NADPH  (cytosol)
   Genes: 411483_3_157_peg

3. N-acetylglutamate synthase, EC 2.3.1.1
   Acetyl-CoA + L-glutamate -> N-acetyl-L-glutamate(2-) + CoA + H+  (cytosol)
   Genes: 411483_3_159_19_1_peg or 411483_3_159_19_1_peg

4. Acetylglutamate kinase, EC 2.7.2.8
   N-acetyl-L-glutamate(2-) + ATP-energy -> N-acetyl-L-gamma-glutamyl phosphate(3-) + ADP  (cytosol)
   Genes: 411483_3_159_19_1_peg

5. Glutamate 5-kinase, EC 2.7.2.11
   ATP-energy + L-glutamate -> ADP + L-Glutamate 5-phosphate  (cytosol)
   Genes: 411483_3_1540_peg

6. Glutamate-5-semialdehyde dehydrogenase, reversible
   L-Glutamate 5-phosphate + H+ + NADPH <-> L-Glutamate 5-semialdehyde + NADP+ + phosphate  (cytosol)
   Genes: 411483_3_peg_1539

7. L-Glutamate 5-Semialdehyde Dehydratase (Spontaneous)
   L-Glutamate 5-semialdehyde -> 1-Pyrroline-5-carboxylate + H+ + H2O  (cytosol)

8. L-ProlineNADP+ 5-oxidoreductase
   NADP+ + L-proline <-> 1-Pyrroline-5-carboxylate + 2 H+ + NADPH  (cytosol)
   Genes: 411483_3_peg_1541

9. Carbamoyl-Phosphate Synthase (Glutamine-Hydrolysing), EC 6.3.5.5
   2 ATP-energy + L-glutamine + H2O + Bicarbonate -> 2 ADP + Carbamoyl phosphate + L-glutamate + 2 H+ + phosphate  (cytosol)
   Genes: 411483_3_284_1_peg or 411483_3_285_4_peg

10. Ornithine carbamoyltransferase, EC 2.1.3.3
   Carbamoyl phosphate + L-Ornithine <-> L-citrulline + H+ + phosphate  (cytosol)
   Genes: 411483_3_155_21_peg or 411483_3_319_21_peg

11. Argininosuccinate Synthase, EC 6.3.4.5
   L-aspartate + ATP-energy + L-citrulline -> AMP + N(omega)-(L-Arginino)succinate + H+ + Diphosphate  (cytosol)
   Genes: 411483_3_162_23_peg

12. Argininosuccinate Lyase, EC 4.3.2.1
   N(omega)-(L-Arginino)succinate <-> L-arginine + Fumarate  (cytosol)
   Genes: 411483_3_1375_25_peg or 411483_3_161_26_peg

13. Arginine decarboxylase, EC 4.1.1.19
   L-arginine + H+ -> Agmatinium(2+) + CO2  (cytosol)
   Genes: g_1372_peg_326

14. Agmatinase, EC 3.5.3.11
   Agmatinium(2+) + H2O -> Putrescine + Urea  (cytosol)
   Genes: g_1372_peg_682

15. Spermidine Synthase, EC 2.5.1.16
   S-Adenosylmethioninamine + Putrescine -> 5-Methylthioadenosine + H+ + Spermidine  (cytosol)
   Genes: g_1372_peg_27

16. Methylthioadenosine nucleosidase, EC 3.2.2.16, 3.2.2.9
   5-Methylthioadenosine + H2O -> 5-Methylthio-D-ribose + Adenine  (cytosol)
   Genes: g_1372_peg_1411 and g_1372_peg_1411

17. N-acetylornithine carbamoyltransferase
   N(2)-acetyl-L-ornithine + Carbamoyl phosphate -> phosphate + N-Acetyl-L-citrulline + H+  (cytosol)
   Genes: 411483_3_peg_155 or 411483_3_peg_319

18. L-Erythro-4-Hydroxyglutamate:2-Oxoglutarate Aminotransferase, EC 2.6.1.23
   2-Oxoglutarate + Erythro-4-hydroxy-L-glutamate(1-) -> 4-hydroxy-2-oxoglutarate(2-) + L-glutamate  (cytosol)
   Genes: g_1372_peg_2388 or g_1372_peg_1508

19. L-ProlineNAD+ 5-Oxidoreductase, EC 1.5.1.2, 1.5.99.8
   NAD+ + L-proline -> 1-Pyrroline-5-carboxylate + 2 H+ + NADH  (cytosol)
   Genes: g_1372_peg_866

20. Aminobutyraldehyde Dehydrogenase, EC 1.2.1.-, 1.2.1.19, 1.2.1.3
   4-Aminobutanal + H2O + NAD+ -> 4-Aminobutanoate + 2 H+ + NADH  (cytosol)
   Genes: g_1372_peg_117

21. Adenosylmethionine decarboxylase
   S-Adenosyl-L-methionine + H+ <-> S-Adenosylmethioninamine + CO2  (cytosol)

22. Ornithine Decarboxylase, EC 4.1.1.17
   H+ + L-Ornithine -> CO2 + Putrescine  (cytosol)
   Genes: g_1372_peg_1058

23. Gamma-glutamyl-gamma aminobutyric acid dehydrogenase, NAD
   Gamma-glutamyl-gamma-butyraldehyde + H2O + NAD+ <-> Gamma-glutamyl-gamma aminobutyric acid + 2 H+ + NADH  (cytosol)
   Genes: g_1372_peg_117